Glycerophospholipid metabolism in Saccharomyces cerevisiae S288C (part 2 of 4)
Subsystem of The Consensus Genome-Scale Metabolic Model of Yeast (hongzhonglu/digital_cell_course), a genome-scale metabolic model of Saccharomyces cerevisiae S288C. It holds 466 reactions and 31 genes.

111. MLCL (2-18:1, 3-16:1, 4-16:1):PC (1-18:0, 2-18:1) acyltransferase, mitochondrial membrane, EC 2.3.1.23
   monolysocardiolipin (2-18:1, 3-16:1, 4-16:1) + phosphatidylcholine (1-18:0, 2-18:1) <-> 1-acylglycerophosphocholine (18:0) + cardiolipin (1-18:1, 2-18:1, 3-16:1, 4-16:1)  (mitochondrial membrane)
   Genes: TAZ1
   Evidence: PMID 22345606

112. MLCL (2-18:1, 3-18:0, 4-16:1):PC (1-18:0, 2-16:1) acyltransferase, mitochondrial membrane, EC 2.3.1.23
   monolysocardiolipin (2-18:1, 3-18:0, 4-16:1) + phosphatidylcholine (1-18:0, 2-16:1) <-> cardiolipin (1-16:1, 2-18:1, 3-18:0, 4-16:1) + 1-acylglycerophosphocholine (18:0)  (mitochondrial membrane)
   Genes: TAZ1
   Evidence: PMID 22345606

113. CL (1-16:1, 2-18:1, 3-18:0, 4-16:1) phospholipase (3-position), mitochondrial membrane, EC 3.5.1.-
   H2O + cardiolipin (1-16:1, 2-18:1, 3-18:0, 4-16:1) -> H+ + stearate + monolysocardiolipin (1-16:1, 2-18:1, 4-16:1)  (mitochondrial membrane)
   Genes: CLD1
   Evidence: PMID 22345606

114. MLCL (1-16:1, 2-18:1, 4-16:1):PC (1-16:0, 2-18:1) acyltransferase, mitochondrial membrane, EC 2.3.1.23
   monolysocardiolipin (1-16:1, 2-18:1, 4-16:1) + phosphatidylcholine (1-16:0, 2-18:1) <-> cardiolipin (1-16:1, 2-18:1, 3-18:1, 4-16:1) + 1-acylglycerophosphocholine (16:0)  (mitochondrial membrane)
   Genes: TAZ1
   Evidence: PMID 22345606

115. MLCL (2-18:1, 3-18:1, 4-16:1):PC (1-16:0, 2-16:1) acyltransferase, mitochondrial membrane, EC 2.3.1.23
   monolysocardiolipin (2-18:1, 3-18:1, 4-16:1) + phosphatidylcholine (1-16:0, 2-16:1) <-> cardiolipin (1-16:1, 2-18:1, 3-18:1, 4-16:1) + 1-acylglycerophosphocholine (16:0)  (mitochondrial membrane)
   Genes: TAZ1
   Evidence: PMID 22345606

116. MLCL (2-18:1, 3-18:1, 4-16:1):PC (1-16:1, 2-16:1) acyltransferase, mitochondrial membrane, EC 2.3.1.23
   monolysocardiolipin (2-18:1, 3-18:1, 4-16:1) + phosphatidylcholine (1-16:1, 2-16:1) <-> cardiolipin (1-16:1, 2-18:1, 3-18:1, 4-16:1) + 1-acylglycerophosphocholine (16:1)  (mitochondrial membrane)
   Genes: TAZ1
   Evidence: PMID 22345606

117. MLCL (2-18:1, 3-18:1, 4-16:1):PC (1-18:0, 2-16:1) acyltransferase, mitochondrial membrane, EC 2.3.1.23
   monolysocardiolipin (2-18:1, 3-18:1, 4-16:1) + phosphatidylcholine (1-18:0, 2-16:1) <-> cardiolipin (1-16:1, 2-18:1, 3-18:1, 4-16:1) + 1-acylglycerophosphocholine (18:0)  (mitochondrial membrane)
   Genes: TAZ1
   Evidence: PMID 22345606

118. MLCL (2-18:1, 3-18:1, 4-16:1):PC (1-18:1, 2-16:1) acyltransferase, mitochondrial membrane, EC 2.3.1.23
   monolysocardiolipin (2-18:1, 3-18:1, 4-16:1) + phosphatidylcholine (1-18:1, 2-16:1) <-> cardiolipin (1-16:1, 2-18:1, 3-18:1, 4-16:1) + 1-acylglycerophosphocholine (18:1)  (mitochondrial membrane)
   Genes: TAZ1
   Evidence: PMID 22345606

119. MLCL (1-16:1, 2-18:1, 4-16:1):PC (1-16:1, 2-18:1) acyltransferase, mitochondrial membrane, EC 2.3.1.23
   monolysocardiolipin (1-16:1, 2-18:1, 4-16:1) + phosphatidylcholine (1-16:1, 2-18:1) <-> cardiolipin (1-16:1, 2-18:1, 3-18:1, 4-16:1) + 1-acylglycerophosphocholine (16:1)  (mitochondrial membrane)
   Genes: TAZ1
   Evidence: PMID 22345606

120. MLCL (1-16:1, 2-18:1, 4-16:1):PC (1-18:0, 2-18:1) acyltransferase, mitochondrial membrane, EC 2.3.1.23
   monolysocardiolipin (1-16:1, 2-18:1, 4-16:1) + phosphatidylcholine (1-18:0, 2-18:1) <-> cardiolipin (1-16:1, 2-18:1, 3-18:1, 4-16:1) + 1-acylglycerophosphocholine (18:0)  (mitochondrial membrane)
   Genes: TAZ1
   Evidence: PMID 22345606

121. MLCL (1-16:1, 2-18:1, 4-16:1):PC (1-18:1, 2-18:1) acyltransferase, mitochondrial membrane, EC 2.3.1.23
   monolysocardiolipin (1-16:1, 2-18:1, 4-16:1) + phosphatidylcholine (1-18:1, 2-18:1) <-> cardiolipin (1-16:1, 2-18:1, 3-18:1, 4-16:1) + 1-acylglycerophosphocholine (18:1)  (mitochondrial membrane)
   Genes: TAZ1
   Evidence: PMID 22345606

122. MLCL (2-18:1, 3-16:0, 4-16:1):PC (1-18:1, 2-18:1) acyltransferase, mitochondrial membrane, EC 2.3.1.23
   monolysocardiolipin (2-18:1, 3-16:0, 4-16:1) + phosphatidylcholine (1-18:1, 2-18:1) <-> 1-acylglycerophosphocholine (18:1) + cardiolipin (1-18:1, 2-18:1, 3-16:0, 4-16:1)  (mitochondrial membrane)
   Genes: TAZ1
   Evidence: PMID 22345606

123. MLCL (2-18:1, 3-16:1, 4-16:1):PC (1-18:1, 2-18:1) acyltransferase, mitochondrial membrane, EC 2.3.1.23
   monolysocardiolipin (2-18:1, 3-16:1, 4-16:1) + phosphatidylcholine (1-18:1, 2-18:1) <-> 1-acylglycerophosphocholine (18:1) + cardiolipin (1-18:1, 2-18:1, 3-16:1, 4-16:1)  (mitochondrial membrane)
   Genes: TAZ1
   Evidence: PMID 22345606

124. MLCL (2-18:1, 3-18:0, 4-16:1):PC (1-18:1, 2-16:1) acyltransferase, mitochondrial membrane, EC 2.3.1.23
   monolysocardiolipin (2-18:1, 3-18:0, 4-16:1) + phosphatidylcholine (1-18:1, 2-16:1) <-> cardiolipin (1-16:1, 2-18:1, 3-18:0, 4-16:1) + 1-acylglycerophosphocholine (18:1)  (mitochondrial membrane)
   Genes: TAZ1
   Evidence: PMID 22345606

125. MLCL (2-18:1, 3-18:0, 4-16:1):PC (1-16:0, 2-16:1) acyltransferase, mitochondrial membrane, EC 2.3.1.23
   monolysocardiolipin (2-18:1, 3-18:0, 4-16:1) + phosphatidylcholine (1-16:0, 2-16:1) <-> cardiolipin (1-16:1, 2-18:1, 3-18:0, 4-16:1) + 1-acylglycerophosphocholine (16:0)  (mitochondrial membrane)
   Genes: TAZ1
   Evidence: PMID 22345606

126. MLCL (2-18:1, 3-18:0, 4-16:1):PC (1-16:1, 2-16:1) acyltransferase, mitochondrial membrane, EC 2.3.1.23
   monolysocardiolipin (2-18:1, 3-18:0, 4-16:1) + phosphatidylcholine (1-16:1, 2-16:1) <-> cardiolipin (1-16:1, 2-18:1, 3-18:0, 4-16:1) + 1-acylglycerophosphocholine (16:1)  (mitochondrial membrane)
   Genes: TAZ1
   Evidence: PMID 22345606

127. MLCL (2-18:1, 3-16:0, 4-16:1):PC (1-16:1, 2-18:1) acyltransferase, mitochondrial membrane, EC 2.3.1.23
   monolysocardiolipin (2-18:1, 3-16:0, 4-16:1) + phosphatidylcholine (1-16:1, 2-18:1) <-> 1-acylglycerophosphocholine (16:1) + cardiolipin (1-18:1, 2-18:1, 3-16:0, 4-16:1)  (mitochondrial membrane)
   Genes: TAZ1
   Evidence: PMID 22345606

128. MLCL (2-18:1, 3-16:1, 4-16:1):PC (1-16:1, 2-18:1) acyltransferase, mitochondrial membrane, EC 2.3.1.23
   monolysocardiolipin (2-18:1, 3-16:1, 4-16:1) + phosphatidylcholine (1-16:1, 2-18:1) <-> 1-acylglycerophosphocholine (16:1) + cardiolipin (1-18:1, 2-18:1, 3-16:1, 4-16:1)  (mitochondrial membrane)
   Genes: TAZ1
   Evidence: PMID 22345606

129. MLCL (2-18:1, 3-18:0, 4-16:1):PC (1-16:1, 2-18:1) acyltransferase, mitochondrial membrane, EC 2.3.1.23
   monolysocardiolipin (2-18:1, 3-18:0, 4-16:1) + phosphatidylcholine (1-16:1, 2-18:1) <-> 1-acylglycerophosphocholine (16:1) + cardiolipin (1-18:1, 2-18:1, 3-18:0, 4-16:1)  (mitochondrial membrane)
   Genes: TAZ1
   Evidence: PMID 22345606

130. MLCL (2-18:1, 3-18:1, 4-16:1):PC (1-16:1, 2-18:1) acyltransferase, mitochondrial membrane, EC 2.3.1.23
   monolysocardiolipin (2-18:1, 3-18:1, 4-16:1) + phosphatidylcholine (1-16:1, 2-18:1) <-> 1-acylglycerophosphocholine (16:1) + cardiolipin (1-18:1, 2-18:1, 3-18:1, 4-16:1)  (mitochondrial membrane)
   Genes: TAZ1
   Evidence: PMID 22345606

131. MLCL (2-18:1, 3-16:0, 4-18:1):PC (1-16:1, 2-16:1) acyltransferase, mitochondrial membrane, EC 2.3.1.23
   monolysocardiolipin (2-18:1, 3-16:0, 4-18:1) + phosphatidylcholine (1-16:1, 2-16:1) <-> cardiolipin (1-16:1, 2-18:1, 3-16:0, 4-18:1) + 1-acylglycerophosphocholine (16:1)  (mitochondrial membrane)
   Genes: TAZ1
   Evidence: PMID 22345606

132. CL (1-16:1, 2-18:1, 3-16:0, 4-18:1) phospholipase (3-position), mitochondrial membrane, EC 3.5.1.-
   H2O + cardiolipin (1-16:1, 2-18:1, 3-16:0, 4-18:1) -> H+ + palmitate + monolysocardiolipin (1-16:1, 2-18:1, 4-18:1)  (mitochondrial membrane)
   Genes: CLD1
   Evidence: PMID 22345606

133. MLCL (1-16:1, 2-18:1, 4-18:1):PC (1-16:0, 2-16:1) acyltransferase, mitochondrial membrane, EC 2.3.1.23
   monolysocardiolipin (1-16:1, 2-18:1, 4-18:1) + phosphatidylcholine (1-16:0, 2-16:1) <-> cardiolipin (1-16:1, 2-18:1, 3-16:1, 4-18:1) + 1-acylglycerophosphocholine (16:0)  (mitochondrial membrane)
   Genes: TAZ1
   Evidence: PMID 22345606

134. MLCL (2-18:1, 3-16:1, 4-18:1):PC (1-16:0, 2-16:1) acyltransferase, mitochondrial membrane, EC 2.3.1.23
   monolysocardiolipin (2-18:1, 3-16:1, 4-18:1) + phosphatidylcholine (1-16:0, 2-16:1) <-> cardiolipin (1-16:1, 2-18:1, 3-16:1, 4-18:1) + 1-acylglycerophosphocholine (16:0)  (mitochondrial membrane)
   Genes: TAZ1
   Evidence: PMID 22345606

135. MLCL (2-18:1, 3-16:1, 4-18:1):PC (1-16:1, 2-16:1) acyltransferase, mitochondrial membrane, EC 2.3.1.23
   monolysocardiolipin (2-18:1, 3-16:1, 4-18:1) + phosphatidylcholine (1-16:1, 2-16:1) <-> cardiolipin (1-16:1, 2-18:1, 3-16:1, 4-18:1) + 1-acylglycerophosphocholine (16:1)  (mitochondrial membrane)
   Genes: TAZ1
   Evidence: PMID 22345606

136. MLCL (2-18:1, 3-16:1, 4-18:1):PC (1-18:0, 2-16:1) acyltransferase, mitochondrial membrane, EC 2.3.1.23
   monolysocardiolipin (2-18:1, 3-16:1, 4-18:1) + phosphatidylcholine (1-18:0, 2-16:1) <-> cardiolipin (1-16:1, 2-18:1, 3-16:1, 4-18:1) + 1-acylglycerophosphocholine (18:0)  (mitochondrial membrane)
   Genes: TAZ1
   Evidence: PMID 22345606

137. MLCL (2-18:1, 3-16:1, 4-18:1):PC (1-18:1, 2-16:1) acyltransferase, mitochondrial membrane, EC 2.3.1.23
   monolysocardiolipin (2-18:1, 3-16:1, 4-18:1) + phosphatidylcholine (1-18:1, 2-16:1) <-> cardiolipin (1-16:1, 2-18:1, 3-16:1, 4-18:1) + 1-acylglycerophosphocholine (18:1)  (mitochondrial membrane)
   Genes: TAZ1
   Evidence: PMID 22345606

138. MLCL (1-16:1, 2-18:1, 4-18:1):PC (1-16:1, 2-16:1) acyltransferase, mitochondrial membrane, EC 2.3.1.23
   monolysocardiolipin (1-16:1, 2-18:1, 4-18:1) + phosphatidylcholine (1-16:1, 2-16:1) <-> cardiolipin (1-16:1, 2-18:1, 3-16:1, 4-18:1) + 1-acylglycerophosphocholine (16:1)  (mitochondrial membrane)
   Genes: TAZ1
   Evidence: PMID 22345606

139. MLCL (1-16:1, 2-18:1, 4-18:1):PC (1-18:0, 2-16:1) acyltransferase, mitochondrial membrane, EC 2.3.1.23
   monolysocardiolipin (1-16:1, 2-18:1, 4-18:1) + phosphatidylcholine (1-18:0, 2-16:1) <-> cardiolipin (1-16:1, 2-18:1, 3-16:1, 4-18:1) + 1-acylglycerophosphocholine (18:0)  (mitochondrial membrane)
   Genes: TAZ1
   Evidence: PMID 22345606

140. MLCL (1-16:1, 2-18:1, 4-18:1):PC (1-18:1, 2-16:1) acyltransferase, mitochondrial membrane, EC 2.3.1.23
   monolysocardiolipin (1-16:1, 2-18:1, 4-18:1) + phosphatidylcholine (1-18:1, 2-16:1) <-> cardiolipin (1-16:1, 2-18:1, 3-16:1, 4-18:1) + 1-acylglycerophosphocholine (18:1)  (mitochondrial membrane)
   Genes: TAZ1
   Evidence: PMID 22345606

141. MLCL (2-18:1, 3-18:0, 4-16:1):PC (1-18:1, 2-18:1) acyltransferase, mitochondrial membrane, EC 2.3.1.23
   monolysocardiolipin (2-18:1, 3-18:0, 4-16:1) + phosphatidylcholine (1-18:1, 2-18:1) <-> 1-acylglycerophosphocholine (18:1) + cardiolipin (1-18:1, 2-18:1, 3-18:0, 4-16:1)  (mitochondrial membrane)
   Genes: TAZ1
   Evidence: PMID 22345606

142. MLCL (2-18:1, 3-18:1, 4-16:1):PC (1-18:1, 2-18:1) acyltransferase, mitochondrial membrane, EC 2.3.1.23
   monolysocardiolipin (2-18:1, 3-18:1, 4-16:1) + phosphatidylcholine (1-18:1, 2-18:1) <-> 1-acylglycerophosphocholine (18:1) + cardiolipin (1-18:1, 2-18:1, 3-18:1, 4-16:1)  (mitochondrial membrane)
   Genes: TAZ1
   Evidence: PMID 22345606

143. MLCL (2-18:1, 3-16:0, 4-18:1):PC (1-18:1, 2-16:1) acyltransferase, mitochondrial membrane, EC 2.3.1.23
   monolysocardiolipin (2-18:1, 3-16:0, 4-18:1) + phosphatidylcholine (1-18:1, 2-16:1) <-> cardiolipin (1-16:1, 2-18:1, 3-16:0, 4-18:1) + 1-acylglycerophosphocholine (18:1)  (mitochondrial membrane)
   Genes: TAZ1
   Evidence: PMID 22345606

144. MLCL (2-18:1, 3-16:0, 4-18:1):PC (1-16:0, 2-16:1) acyltransferase, mitochondrial membrane, EC 2.3.1.23
   monolysocardiolipin (2-18:1, 3-16:0, 4-18:1) + phosphatidylcholine (1-16:0, 2-16:1) <-> cardiolipin (1-16:1, 2-18:1, 3-16:0, 4-18:1) + 1-acylglycerophosphocholine (16:0)  (mitochondrial membrane)
   Genes: TAZ1
   Evidence: PMID 22345606

145. MLCL (2-18:1, 3-16:0, 4-18:1):PC (1-18:0, 2-16:1) acyltransferase, mitochondrial membrane, EC 2.3.1.23
   monolysocardiolipin (2-18:1, 3-16:0, 4-18:1) + phosphatidylcholine (1-18:0, 2-16:1) <-> cardiolipin (1-16:1, 2-18:1, 3-16:0, 4-18:1) + 1-acylglycerophosphocholine (18:0)  (mitochondrial membrane)
   Genes: TAZ1
   Evidence: PMID 22345606

146. MLCL (2-18:1, 3-18:0, 4-16:1):PC (1-18:0, 2-18:1) acyltransferase, mitochondrial membrane, EC 2.3.1.23
   monolysocardiolipin (2-18:1, 3-18:0, 4-16:1) + phosphatidylcholine (1-18:0, 2-18:1) <-> 1-acylglycerophosphocholine (18:0) + cardiolipin (1-18:1, 2-18:1, 3-18:0, 4-16:1)  (mitochondrial membrane)
   Genes: TAZ1
   Evidence: PMID 22345606

147. MLCL (2-18:1, 3-18:1, 4-16:1):PC (1-18:0, 2-18:1) acyltransferase, mitochondrial membrane, EC 2.3.1.23
   monolysocardiolipin (2-18:1, 3-18:1, 4-16:1) + phosphatidylcholine (1-18:0, 2-18:1) <-> 1-acylglycerophosphocholine (18:0) + cardiolipin (1-18:1, 2-18:1, 3-18:1, 4-16:1)  (mitochondrial membrane)
   Genes: TAZ1
   Evidence: PMID 22345606

148. MLCL (2-18:1, 3-16:0, 4-18:1):PC (1-18:0, 2-18:1) acyltransferase, mitochondrial membrane, EC 2.3.1.23
   monolysocardiolipin (2-18:1, 3-16:0, 4-18:1) + phosphatidylcholine (1-18:0, 2-18:1) <-> 1-acylglycerophosphocholine (18:0) + cardiolipin (1-18:1, 2-18:1, 3-16:0, 4-18:1)  (mitochondrial membrane)
   Genes: TAZ1
   Evidence: PMID 22345606

149. MLCL (2-18:1, 3-16:1, 4-18:1):PC (1-18:0, 2-18:1) acyltransferase, mitochondrial membrane, EC 2.3.1.23
   monolysocardiolipin (2-18:1, 3-16:1, 4-18:1) + phosphatidylcholine (1-18:0, 2-18:1) <-> 1-acylglycerophosphocholine (18:0) + cardiolipin (1-18:1, 2-18:1, 3-16:1, 4-18:1)  (mitochondrial membrane)
   Genes: TAZ1
   Evidence: PMID 22345606

150. MLCL (1-16:0, 2-16:1, 4-16:1):PC (1-18:0, 2-16:1) acyltransferase, mitochondrial membrane, EC 2.3.1.23
   monolysocardiolipin (1-16:0, 2-16:1, 4-16:1) + phosphatidylcholine (1-18:0, 2-16:1) <-> cardiolipin (1-16:0, 2-16:1, 3-16:1, 4-16:1) + 1-acylglycerophosphocholine (18:0)  (mitochondrial membrane)
   Genes: TAZ1
   Evidence: PMID 22345606

151. CL (1-16:0, 2-16:1, 3-16:1, 4-16:1) phospholipase (1-position), mitochondrial membrane, EC 3.5.1.-
   H2O + cardiolipin (1-16:0, 2-16:1, 3-16:1, 4-16:1) -> H+ + palmitate + monolysocardiolipin (2-16:1, 3-16:1, 4-16:1)  (mitochondrial membrane)
   Genes: CLD1
   Evidence: PMID 22345606

152. MLCL (1-16:0, 2-16:1, 4-16:1):PC (1-16:0, 2-16:1) acyltransferase, mitochondrial membrane, EC 2.3.1.23
   monolysocardiolipin (1-16:0, 2-16:1, 4-16:1) + phosphatidylcholine (1-16:0, 2-16:1) <-> cardiolipin (1-16:0, 2-16:1, 3-16:1, 4-16:1) + 1-acylglycerophosphocholine (16:0)  (mitochondrial membrane)
   Genes: TAZ1
   Evidence: PMID 22345606

153. MLCL (1-16:0, 2-16:1, 4-16:1):PC (1-16:1, 2-16:1) acyltransferase, mitochondrial membrane, EC 2.3.1.23
   monolysocardiolipin (1-16:0, 2-16:1, 4-16:1) + phosphatidylcholine (1-16:1, 2-16:1) <-> cardiolipin (1-16:0, 2-16:1, 3-16:1, 4-16:1) + 1-acylglycerophosphocholine (16:1)  (mitochondrial membrane)
   Genes: TAZ1
   Evidence: PMID 22345606

154. MLCL (1-16:0, 2-16:1, 4-16:1):PC (1-18:1, 2-16:1) acyltransferase, mitochondrial membrane, EC 2.3.1.23
   monolysocardiolipin (1-16:0, 2-16:1, 4-16:1) + phosphatidylcholine (1-18:1, 2-16:1) <-> cardiolipin (1-16:0, 2-16:1, 3-16:1, 4-16:1) + 1-acylglycerophosphocholine (18:1)  (mitochondrial membrane)
   Genes: TAZ1
   Evidence: PMID 22345606

155. MLCL (2-18:1, 3-16:0, 4-18:1):PC (1-18:1, 2-18:1) acyltransferase, mitochondrial membrane, EC 2.3.1.23
   monolysocardiolipin (2-18:1, 3-16:0, 4-18:1) + phosphatidylcholine (1-18:1, 2-18:1) <-> 1-acylglycerophosphocholine (18:1) + cardiolipin (1-18:1, 2-18:1, 3-16:0, 4-18:1)  (mitochondrial membrane)
   Genes: TAZ1
   Evidence: PMID 22345606

156. MLCL (2-18:1, 3-16:1, 4-18:1):PC (1-18:1, 2-18:1) acyltransferase, mitochondrial membrane, EC 2.3.1.23
   monolysocardiolipin (2-18:1, 3-16:1, 4-18:1) + phosphatidylcholine (1-18:1, 2-18:1) <-> 1-acylglycerophosphocholine (18:1) + cardiolipin (1-18:1, 2-18:1, 3-16:1, 4-18:1)  (mitochondrial membrane)
   Genes: TAZ1
   Evidence: PMID 22345606

157. MLCL (1-16:0, 2-16:1, 4-16:1):PC (1-18:1, 2-18:1) acyltransferase, mitochondrial membrane, EC 2.3.1.23
   monolysocardiolipin (1-16:0, 2-16:1, 4-16:1) + phosphatidylcholine (1-18:1, 2-18:1) <-> cardiolipin (1-16:0, 2-16:1, 3-18:1, 4-16:1) + 1-acylglycerophosphocholine (18:1)  (mitochondrial membrane)
   Genes: TAZ1
   Evidence: PMID 22345606

158. CL (1-16:0, 2-16:1, 3-18:1, 4-16:1) phospholipase (1-position), mitochondrial membrane, EC 3.5.1.-
   H2O + cardiolipin (1-16:0, 2-16:1, 3-18:1, 4-16:1) -> H+ + palmitate + monolysocardiolipin (2-16:1, 3-18:1, 4-16:1)  (mitochondrial membrane)
   Genes: CLD1
   Evidence: PMID 22345606

159. MLCL (1-16:0, 2-16:1, 4-16:1):PC (1-16:0, 2-18:1) acyltransferase, mitochondrial membrane, EC 2.3.1.23
   monolysocardiolipin (1-16:0, 2-16:1, 4-16:1) + phosphatidylcholine (1-16:0, 2-18:1) <-> cardiolipin (1-16:0, 2-16:1, 3-18:1, 4-16:1) + 1-acylglycerophosphocholine (16:0)  (mitochondrial membrane)
   Genes: TAZ1
   Evidence: PMID 22345606

160. MLCL (1-16:0, 2-16:1, 4-16:1):PC (1-16:1, 2-18:1) acyltransferase, mitochondrial membrane, EC 2.3.1.23
   monolysocardiolipin (1-16:0, 2-16:1, 4-16:1) + phosphatidylcholine (1-16:1, 2-18:1) <-> cardiolipin (1-16:0, 2-16:1, 3-18:1, 4-16:1) + 1-acylglycerophosphocholine (16:1)  (mitochondrial membrane)
   Genes: TAZ1
   Evidence: PMID 22345606

161. MLCL (1-16:0, 2-16:1, 4-16:1):PC (1-18:0, 2-18:1) acyltransferase, mitochondrial membrane, EC 2.3.1.23
   monolysocardiolipin (1-16:0, 2-16:1, 4-16:1) + phosphatidylcholine (1-18:0, 2-18:1) <-> cardiolipin (1-16:0, 2-16:1, 3-18:1, 4-16:1) + 1-acylglycerophosphocholine (18:0)  (mitochondrial membrane)
   Genes: TAZ1
   Evidence: PMID 22345606

162. MLCL (1-16:0, 2-16:1, 4-18:1):PC (1-18:0, 2-16:1) acyltransferase, mitochondrial membrane, EC 2.3.1.23
   monolysocardiolipin (1-16:0, 2-16:1, 4-18:1) + phosphatidylcholine (1-18:0, 2-16:1) <-> cardiolipin (1-16:0, 2-16:1, 3-16:1, 4-18:1) + 1-acylglycerophosphocholine (18:0)  (mitochondrial membrane)
   Genes: TAZ1
   Evidence: PMID 22345606

163. CL (1-16:0, 2-16:1, 3-16:1, 4-18:1) phospholipase (1-position), mitochondrial membrane, EC 3.5.1.-
   H2O + cardiolipin (1-16:0, 2-16:1, 3-16:1, 4-18:1) -> H+ + palmitate + monolysocardiolipin (2-16:1, 3-16:1, 4-18:1)  (mitochondrial membrane)
   Genes: CLD1
   Evidence: PMID 22345606

164. MLCL (1-16:0, 2-16:1, 4-18:1):PC (1-16:0, 2-16:1) acyltransferase, mitochondrial membrane, EC 2.3.1.23
   monolysocardiolipin (1-16:0, 2-16:1, 4-18:1) + phosphatidylcholine (1-16:0, 2-16:1) <-> cardiolipin (1-16:0, 2-16:1, 3-16:1, 4-18:1) + 1-acylglycerophosphocholine (16:0)  (mitochondrial membrane)
   Genes: TAZ1
   Evidence: PMID 22345606

165. MLCL (1-16:0, 2-16:1, 4-18:1):PC (1-16:1, 2-16:1) acyltransferase, mitochondrial membrane, EC 2.3.1.23
   monolysocardiolipin (1-16:0, 2-16:1, 4-18:1) + phosphatidylcholine (1-16:1, 2-16:1) <-> cardiolipin (1-16:0, 2-16:1, 3-16:1, 4-18:1) + 1-acylglycerophosphocholine (16:1)  (mitochondrial membrane)
   Genes: TAZ1
   Evidence: PMID 22345606

166. MLCL (1-16:0, 2-16:1, 4-18:1):PC (1-18:1, 2-16:1) acyltransferase, mitochondrial membrane, EC 2.3.1.23
   monolysocardiolipin (1-16:0, 2-16:1, 4-18:1) + phosphatidylcholine (1-18:1, 2-16:1) <-> cardiolipin (1-16:0, 2-16:1, 3-16:1, 4-18:1) + 1-acylglycerophosphocholine (18:1)  (mitochondrial membrane)
   Genes: TAZ1
   Evidence: PMID 22345606

167. MLCL (1-16:0, 2-16:1, 4-18:1):PC (1-18:1, 2-18:1) acyltransferase, mitochondrial membrane, EC 2.3.1.23
   monolysocardiolipin (1-16:0, 2-16:1, 4-18:1) + phosphatidylcholine (1-18:1, 2-18:1) <-> 1-acylglycerophosphocholine (18:1) + cardiolipin (1-16:0, 2-16:1, 3-18:1, 4-18:1)  (mitochondrial membrane)
   Genes: TAZ1
   Evidence: PMID 22345606

168. MLCL (1-16:1, 2-16:1, 4-18:1):PC (1-18:1, 2-18:1) acyltransferase, mitochondrial membrane, EC 2.3.1.23
   monolysocardiolipin (1-16:1, 2-16:1, 4-18:1) + phosphatidylcholine (1-18:1, 2-18:1) <-> 1-acylglycerophosphocholine (18:1) + cardiolipin (1-16:1, 2-16:1, 3-18:1, 4-18:1)  (mitochondrial membrane)
   Genes: TAZ1
   Evidence: PMID 22345606

169. MLCL (1-18:0, 2-16:1, 4-16:1):PC (1-18:1, 2-16:1) acyltransferase, mitochondrial membrane, EC 2.3.1.23
   monolysocardiolipin (1-18:0, 2-16:1, 4-16:1) + phosphatidylcholine (1-18:1, 2-16:1) <-> cardiolipin (1-18:0, 2-16:1, 3-16:1, 4-16:1) + 1-acylglycerophosphocholine (18:1)  (mitochondrial membrane)
   Genes: TAZ1
   Evidence: PMID 22345606

170. CL (1-18:0, 2-16:1, 3-16:1, 4-16:1) phospholipase (1-position), mitochondrial membrane, EC 3.5.1.-
   H2O + cardiolipin (1-18:0, 2-16:1, 3-16:1, 4-16:1) -> H+ + monolysocardiolipin (2-16:1, 3-16:1, 4-16:1) + stearate  (mitochondrial membrane)
   Genes: CLD1
   Evidence: PMID 22345606

171. MLCL (1-18:0, 2-16:1, 4-16:1):PC (1-16:0, 2-16:1) acyltransferase, mitochondrial membrane, EC 2.3.1.23
   monolysocardiolipin (1-18:0, 2-16:1, 4-16:1) + phosphatidylcholine (1-16:0, 2-16:1) <-> cardiolipin (1-18:0, 2-16:1, 3-16:1, 4-16:1) + 1-acylglycerophosphocholine (16:0)  (mitochondrial membrane)
   Genes: TAZ1
   Evidence: PMID 22345606

172. MLCL (1-18:0, 2-16:1, 4-16:1):PC (1-16:1, 2-16:1) acyltransferase, mitochondrial membrane, EC 2.3.1.23
   monolysocardiolipin (1-18:0, 2-16:1, 4-16:1) + phosphatidylcholine (1-16:1, 2-16:1) <-> cardiolipin (1-18:0, 2-16:1, 3-16:1, 4-16:1) + 1-acylglycerophosphocholine (16:1)  (mitochondrial membrane)
   Genes: TAZ1
   Evidence: PMID 22345606

173. MLCL (1-18:0, 2-16:1, 4-16:1):PC (1-18:0, 2-16:1) acyltransferase, mitochondrial membrane, EC 2.3.1.23
   monolysocardiolipin (1-18:0, 2-16:1, 4-16:1) + phosphatidylcholine (1-18:0, 2-16:1) <-> cardiolipin (1-18:0, 2-16:1, 3-16:1, 4-16:1) + 1-acylglycerophosphocholine (18:0)  (mitochondrial membrane)
   Genes: TAZ1
   Evidence: PMID 22345606

174. MLCL (1-16:0, 2-16:1, 4-18:1):PC (1-18:0, 2-18:1) acyltransferase, mitochondrial membrane, EC 2.3.1.23
   monolysocardiolipin (1-16:0, 2-16:1, 4-18:1) + phosphatidylcholine (1-18:0, 2-18:1) <-> 1-acylglycerophosphocholine (18:0) + cardiolipin (1-16:0, 2-16:1, 3-18:1, 4-18:1)  (mitochondrial membrane)
   Genes: TAZ1
   Evidence: PMID 22345606

175. MLCL (1-16:1, 2-16:1, 4-18:1):PC (1-18:0, 2-18:1) acyltransferase, mitochondrial membrane, EC 2.3.1.23
   monolysocardiolipin (1-16:1, 2-16:1, 4-18:1) + phosphatidylcholine (1-18:0, 2-18:1) <-> 1-acylglycerophosphocholine (18:0) + cardiolipin (1-16:1, 2-16:1, 3-18:1, 4-18:1)  (mitochondrial membrane)
   Genes: TAZ1
   Evidence: PMID 22345606

176. MLCL (1-18:0, 2-16:1, 4-16:1):PC (1-18:0, 2-18:1) acyltransferase, mitochondrial membrane, EC 2.3.1.23
   monolysocardiolipin (1-18:0, 2-16:1, 4-16:1) + phosphatidylcholine (1-18:0, 2-18:1) <-> cardiolipin (1-18:0, 2-16:1, 3-18:1, 4-16:1) + 1-acylglycerophosphocholine (18:0)  (mitochondrial membrane)
   Genes: TAZ1
   Evidence: PMID 22345606

177. CL (1-18:0, 2-16:1, 3-18:1, 4-16:1) phospholipase (1-position), mitochondrial membrane, EC 3.5.1.-
   H2O + cardiolipin (1-18:0, 2-16:1, 3-18:1, 4-16:1) -> H+ + monolysocardiolipin (2-16:1, 3-18:1, 4-16:1) + stearate  (mitochondrial membrane)
   Genes: CLD1
   Evidence: PMID 22345606

178. MLCL (1-18:0, 2-16:1, 4-16:1):PC (1-16:0, 2-18:1) acyltransferase, mitochondrial membrane, EC 2.3.1.23
   monolysocardiolipin (1-18:0, 2-16:1, 4-16:1) + phosphatidylcholine (1-16:0, 2-18:1) <-> cardiolipin (1-18:0, 2-16:1, 3-18:1, 4-16:1) + 1-acylglycerophosphocholine (16:0)  (mitochondrial membrane)
   Genes: TAZ1
   Evidence: PMID 22345606

179. MLCL (1-18:0, 2-16:1, 4-16:1):PC (1-16:1, 2-18:1) acyltransferase, mitochondrial membrane, EC 2.3.1.23
   monolysocardiolipin (1-18:0, 2-16:1, 4-16:1) + phosphatidylcholine (1-16:1, 2-18:1) <-> cardiolipin (1-18:0, 2-16:1, 3-18:1, 4-16:1) + 1-acylglycerophosphocholine (16:1)  (mitochondrial membrane)
   Genes: TAZ1
   Evidence: PMID 22345606

180. MLCL (1-18:0, 2-16:1, 4-16:1):PC (1-18:1, 2-18:1) acyltransferase, mitochondrial membrane, EC 2.3.1.23
   monolysocardiolipin (1-18:0, 2-16:1, 4-16:1) + phosphatidylcholine (1-18:1, 2-18:1) <-> cardiolipin (1-18:0, 2-16:1, 3-18:1, 4-16:1) + 1-acylglycerophosphocholine (18:1)  (mitochondrial membrane)
   Genes: TAZ1
   Evidence: PMID 22345606

181. MLCL (1-18:0, 2-16:1, 4-18:1):PC (1-18:1, 2-16:1) acyltransferase, mitochondrial membrane, EC 2.3.1.23
   monolysocardiolipin (1-18:0, 2-16:1, 4-18:1) + phosphatidylcholine (1-18:1, 2-16:1) <-> cardiolipin (1-18:0, 2-16:1, 3-16:1, 4-18:1) + 1-acylglycerophosphocholine (18:1)  (mitochondrial membrane)
   Genes: TAZ1
   Evidence: PMID 22345606

182. CL (1-18:0, 2-16:1, 3-16:1, 4-18:1) phospholipase (1-position), mitochondrial membrane, EC 3.5.1.-
   H2O + cardiolipin (1-18:0, 2-16:1, 3-16:1, 4-18:1) -> H+ + monolysocardiolipin (2-16:1, 3-16:1, 4-18:1) + stearate  (mitochondrial membrane)
   Genes: CLD1
   Evidence: PMID 22345606

183. MLCL (1-18:0, 2-16:1, 4-18:1):PC (1-16:0, 2-16:1) acyltransferase, mitochondrial membrane, EC 2.3.1.23
   monolysocardiolipin (1-18:0, 2-16:1, 4-18:1) + phosphatidylcholine (1-16:0, 2-16:1) <-> cardiolipin (1-18:0, 2-16:1, 3-16:1, 4-18:1) + 1-acylglycerophosphocholine (16:0)  (mitochondrial membrane)
   Genes: TAZ1
   Evidence: PMID 22345606

184. MLCL (1-18:0, 2-16:1, 4-18:1):PC (1-16:1, 2-16:1) acyltransferase, mitochondrial membrane, EC 2.3.1.23
   monolysocardiolipin (1-18:0, 2-16:1, 4-18:1) + phosphatidylcholine (1-16:1, 2-16:1) <-> cardiolipin (1-18:0, 2-16:1, 3-16:1, 4-18:1) + 1-acylglycerophosphocholine (16:1)  (mitochondrial membrane)
   Genes: TAZ1
   Evidence: PMID 22345606

185. MLCL (1-18:0, 2-16:1, 4-18:1):PC (1-18:0, 2-16:1) acyltransferase, mitochondrial membrane, EC 2.3.1.23
   monolysocardiolipin (1-18:0, 2-16:1, 4-18:1) + phosphatidylcholine (1-18:0, 2-16:1) <-> cardiolipin (1-18:0, 2-16:1, 3-16:1, 4-18:1) + 1-acylglycerophosphocholine (18:0)  (mitochondrial membrane)
   Genes: TAZ1
   Evidence: PMID 22345606

186. MLCL (1-18:0, 2-16:1, 4-18:1):PC (1-18:0, 2-18:1) acyltransferase, mitochondrial membrane, EC 2.3.1.23
   monolysocardiolipin (1-18:0, 2-16:1, 4-18:1) + phosphatidylcholine (1-18:0, 2-18:1) <-> 1-acylglycerophosphocholine (18:0) + cardiolipin (1-18:0, 2-16:1, 3-18:1, 4-18:1)  (mitochondrial membrane)
   Genes: TAZ1
   Evidence: PMID 22345606

187. MLCL (1-18:1, 2-16:1, 4-18:1):PC (1-18:0, 2-18:1) acyltransferase, mitochondrial membrane, EC 2.3.1.23
   monolysocardiolipin (1-18:1, 2-16:1, 4-18:1) + phosphatidylcholine (1-18:0, 2-18:1) <-> 1-acylglycerophosphocholine (18:0) + cardiolipin (1-18:1, 2-16:1, 3-18:1, 4-18:1)  (mitochondrial membrane)
   Genes: TAZ1
   Evidence: PMID 22345606

188. MLCL (1-16:0, 2-18:1, 4-16:1):PC (1-18:0, 2-16:1) acyltransferase, mitochondrial membrane, EC 2.3.1.23
   monolysocardiolipin (1-16:0, 2-18:1, 4-16:1) + phosphatidylcholine (1-18:0, 2-16:1) <-> cardiolipin (1-16:0, 2-18:1, 3-16:1, 4-16:1) + 1-acylglycerophosphocholine (18:0)  (mitochondrial membrane)
   Genes: TAZ1
   Evidence: PMID 22345606

189. CL (1-16:0, 2-18:1, 3-16:1, 4-16:1) phospholipase (1-position), mitochondrial membrane, EC 3.5.1.-
   H2O + cardiolipin (1-16:0, 2-18:1, 3-16:1, 4-16:1) -> H+ + palmitate + monolysocardiolipin (2-18:1, 3-16:1, 4-16:1)  (mitochondrial membrane)
   Genes: CLD1
   Evidence: PMID 22345606

190. MLCL (2-18:1, 3-16:1, 4-16:1):PC (1-16:0, 2-18:1) acyltransferase, mitochondrial membrane, EC 2.3.1.23
   monolysocardiolipin (2-18:1, 3-16:1, 4-16:1) + phosphatidylcholine (1-16:0, 2-18:1) <-> 1-acylglycerophosphocholine (16:0) + cardiolipin (1-18:1, 2-18:1, 3-16:1, 4-16:1)  (mitochondrial membrane)
   Genes: TAZ1
   Evidence: PMID 22345606

191. MLCL (2-18:1, 3-16:0, 4-16:1):PC (1-16:0, 2-18:1) acyltransferase, mitochondrial membrane, EC 2.3.1.23
   monolysocardiolipin (2-18:1, 3-16:0, 4-16:1) + phosphatidylcholine (1-16:0, 2-18:1) <-> 1-acylglycerophosphocholine (16:0) + cardiolipin (1-18:1, 2-18:1, 3-16:0, 4-16:1)  (mitochondrial membrane)
   Genes: TAZ1
   Evidence: PMID 22345606

192. MLCL (2-18:1, 3-18:0, 4-16:1):PC (1-16:0, 2-18:1) acyltransferase, mitochondrial membrane, EC 2.3.1.23
   monolysocardiolipin (2-18:1, 3-18:0, 4-16:1) + phosphatidylcholine (1-16:0, 2-18:1) <-> 1-acylglycerophosphocholine (16:0) + cardiolipin (1-18:1, 2-18:1, 3-18:0, 4-16:1)  (mitochondrial membrane)
   Genes: TAZ1
   Evidence: PMID 22345606

193. MLCL (2-18:1, 3-18:1, 4-16:1):PC (1-16:0, 2-18:1) acyltransferase, mitochondrial membrane, EC 2.3.1.23
   monolysocardiolipin (2-18:1, 3-18:1, 4-16:1) + phosphatidylcholine (1-16:0, 2-18:1) <-> 1-acylglycerophosphocholine (16:0) + cardiolipin (1-18:1, 2-18:1, 3-18:1, 4-16:1)  (mitochondrial membrane)
   Genes: TAZ1
   Evidence: PMID 22345606

194. MLCL (2-18:1, 3-16:0, 4-18:1):PC (1-16:0, 2-18:1) acyltransferase, mitochondrial membrane, EC 2.3.1.23
   monolysocardiolipin (2-18:1, 3-16:0, 4-18:1) + phosphatidylcholine (1-16:0, 2-18:1) <-> 1-acylglycerophosphocholine (16:0) + cardiolipin (1-18:1, 2-18:1, 3-16:0, 4-18:1)  (mitochondrial membrane)
   Genes: TAZ1
   Evidence: PMID 22345606

195. MLCL (2-18:1, 3-16:1, 4-18:1):PC (1-16:0, 2-18:1) acyltransferase, mitochondrial membrane, EC 2.3.1.23
   monolysocardiolipin (2-18:1, 3-16:1, 4-18:1) + phosphatidylcholine (1-16:0, 2-18:1) <-> 1-acylglycerophosphocholine (16:0) + cardiolipin (1-18:1, 2-18:1, 3-16:1, 4-18:1)  (mitochondrial membrane)
   Genes: TAZ1
   Evidence: PMID 22345606

196. MLCL (1-16:0, 2-16:1, 4-18:1):PC (1-16:0, 2-18:1) acyltransferase, mitochondrial membrane, EC 2.3.1.23
   monolysocardiolipin (1-16:0, 2-16:1, 4-18:1) + phosphatidylcholine (1-16:0, 2-18:1) <-> 1-acylglycerophosphocholine (16:0) + cardiolipin (1-16:0, 2-16:1, 3-18:1, 4-18:1)  (mitochondrial membrane)
   Genes: TAZ1
   Evidence: PMID 22345606

197. MLCL (1-16:1, 2-16:1, 4-18:1):PC (1-16:0, 2-18:1) acyltransferase, mitochondrial membrane, EC 2.3.1.23
   monolysocardiolipin (1-16:1, 2-16:1, 4-18:1) + phosphatidylcholine (1-16:0, 2-18:1) <-> 1-acylglycerophosphocholine (16:0) + cardiolipin (1-16:1, 2-16:1, 3-18:1, 4-18:1)  (mitochondrial membrane)
   Genes: TAZ1
   Evidence: PMID 22345606

198. MLCL (1-18:0, 2-16:1, 4-18:1):PC (1-16:0, 2-18:1) acyltransferase, mitochondrial membrane, EC 2.3.1.23
   monolysocardiolipin (1-18:0, 2-16:1, 4-18:1) + phosphatidylcholine (1-16:0, 2-18:1) <-> 1-acylglycerophosphocholine (16:0) + cardiolipin (1-18:0, 2-16:1, 3-18:1, 4-18:1)  (mitochondrial membrane)
   Genes: TAZ1
   Evidence: PMID 22345606

199. MLCL (1-18:1, 2-16:1, 4-18:1):PC (1-16:0, 2-18:1) acyltransferase, mitochondrial membrane, EC 2.3.1.23
   monolysocardiolipin (1-18:1, 2-16:1, 4-18:1) + phosphatidylcholine (1-16:0, 2-18:1) <-> 1-acylglycerophosphocholine (16:0) + cardiolipin (1-18:1, 2-16:1, 3-18:1, 4-18:1)  (mitochondrial membrane)
   Genes: TAZ1
   Evidence: PMID 22345606

200. MLCL (1-16:0, 2-18:1, 4-16:1):PC (1-16:0, 2-16:1) acyltransferase, mitochondrial membrane, EC 2.3.1.23
   monolysocardiolipin (1-16:0, 2-18:1, 4-16:1) + phosphatidylcholine (1-16:0, 2-16:1) <-> cardiolipin (1-16:0, 2-18:1, 3-16:1, 4-16:1) + 1-acylglycerophosphocholine (16:0)  (mitochondrial membrane)
   Genes: TAZ1
   Evidence: PMID 22345606

201. MLCL (1-16:0, 2-18:1, 4-16:1):PC (1-16:1, 2-16:1) acyltransferase, mitochondrial membrane, EC 2.3.1.23
   monolysocardiolipin (1-16:0, 2-18:1, 4-16:1) + phosphatidylcholine (1-16:1, 2-16:1) <-> cardiolipin (1-16:0, 2-18:1, 3-16:1, 4-16:1) + 1-acylglycerophosphocholine (16:1)  (mitochondrial membrane)
   Genes: TAZ1
   Evidence: PMID 22345606

202. MLCL (1-16:0, 2-18:1, 4-16:1):PC (1-18:1, 2-16:1) acyltransferase, mitochondrial membrane, EC 2.3.1.23
   monolysocardiolipin (1-16:0, 2-18:1, 4-16:1) + phosphatidylcholine (1-18:1, 2-16:1) <-> cardiolipin (1-16:0, 2-18:1, 3-16:1, 4-16:1) + 1-acylglycerophosphocholine (18:1)  (mitochondrial membrane)
   Genes: TAZ1
   Evidence: PMID 22345606

203. MLCL (1-18:0, 2-16:1, 4-18:1):PC (1-18:1, 2-18:1) acyltransferase, mitochondrial membrane, EC 2.3.1.23
   monolysocardiolipin (1-18:0, 2-16:1, 4-18:1) + phosphatidylcholine (1-18:1, 2-18:1) <-> 1-acylglycerophosphocholine (18:1) + cardiolipin (1-18:0, 2-16:1, 3-18:1, 4-18:1)  (mitochondrial membrane)
   Genes: TAZ1
   Evidence: PMID 22345606

204. MLCL (1-18:1, 2-16:1, 4-18:1):PC (1-18:1, 2-18:1) acyltransferase, mitochondrial membrane, EC 2.3.1.23
   monolysocardiolipin (1-18:1, 2-16:1, 4-18:1) + phosphatidylcholine (1-18:1, 2-18:1) <-> 1-acylglycerophosphocholine (18:1) + cardiolipin (1-18:1, 2-16:1, 3-18:1, 4-18:1)  (mitochondrial membrane)
   Genes: TAZ1
   Evidence: PMID 22345606

205. MLCL (1-16:0, 2-18:1, 4-16:1):PC (1-18:1, 2-18:1) acyltransferase, mitochondrial membrane, EC 2.3.1.23
   monolysocardiolipin (1-16:0, 2-18:1, 4-16:1) + phosphatidylcholine (1-18:1, 2-18:1) <-> cardiolipin (1-16:0, 2-18:1, 3-18:1, 4-16:1) + 1-acylglycerophosphocholine (18:1)  (mitochondrial membrane)
   Genes: TAZ1
   Evidence: PMID 22345606

206. CL (1-16:0, 2-18:1, 3-18:1, 4-16:1) phospholipase (1-position), mitochondrial membrane, EC 3.5.1.-
   H2O + cardiolipin (1-16:0, 2-18:1, 3-18:1, 4-16:1) -> H+ + palmitate + monolysocardiolipin (2-18:1, 3-18:1, 4-16:1)  (mitochondrial membrane)
   Genes: CLD1
   Evidence: PMID 22345606

207. MLCL (1-16:0, 2-18:1, 4-16:1):PC (1-16:0, 2-18:1) acyltransferase, mitochondrial membrane, EC 2.3.1.23
   monolysocardiolipin (1-16:0, 2-18:1, 4-16:1) + phosphatidylcholine (1-16:0, 2-18:1) <-> cardiolipin (1-16:0, 2-18:1, 3-18:1, 4-16:1) + 1-acylglycerophosphocholine (16:0)  (mitochondrial membrane)
   Genes: TAZ1
   Evidence: PMID 22345606

208. MLCL (1-16:0, 2-18:1, 4-16:1):PC (1-16:1, 2-18:1) acyltransferase, mitochondrial membrane, EC 2.3.1.23
   monolysocardiolipin (1-16:0, 2-18:1, 4-16:1) + phosphatidylcholine (1-16:1, 2-18:1) <-> cardiolipin (1-16:0, 2-18:1, 3-18:1, 4-16:1) + 1-acylglycerophosphocholine (16:1)  (mitochondrial membrane)
   Genes: TAZ1
   Evidence: PMID 22345606

209. MLCL (1-16:0, 2-18:1, 4-16:1):PC (1-18:0, 2-18:1) acyltransferase, mitochondrial membrane, EC 2.3.1.23
   monolysocardiolipin (1-16:0, 2-18:1, 4-16:1) + phosphatidylcholine (1-18:0, 2-18:1) <-> cardiolipin (1-16:0, 2-18:1, 3-18:1, 4-16:1) + 1-acylglycerophosphocholine (18:0)  (mitochondrial membrane)
   Genes: TAZ1
   Evidence: PMID 22345606

210. MLCL (1-16:0, 2-18:1, 4-18:1):PC (1-18:0, 2-16:1) acyltransferase, mitochondrial membrane, EC 2.3.1.23
   monolysocardiolipin (1-16:0, 2-18:1, 4-18:1) + phosphatidylcholine (1-18:0, 2-16:1) <-> cardiolipin (1-16:0, 2-18:1, 3-16:1, 4-18:1) + 1-acylglycerophosphocholine (18:0)  (mitochondrial membrane)
   Genes: TAZ1
   Evidence: PMID 22345606

211. CL (1-16:0, 2-18:1, 3-16:1, 4-18:1) phospholipase (1-position), mitochondrial membrane, EC 3.5.1.-
   H2O + cardiolipin (1-16:0, 2-18:1, 3-16:1, 4-18:1) -> H+ + palmitate + monolysocardiolipin (2-18:1, 3-16:1, 4-18:1)  (mitochondrial membrane)
   Genes: CLD1
   Evidence: PMID 22345606

212. MLCL (2-18:1, 3-16:1, 4-18:1):PC (1-16:1, 2-18:1) acyltransferase, mitochondrial membrane, EC 2.3.1.23
   monolysocardiolipin (2-18:1, 3-16:1, 4-18:1) + phosphatidylcholine (1-16:1, 2-18:1) <-> 1-acylglycerophosphocholine (16:1) + cardiolipin (1-18:1, 2-18:1, 3-16:1, 4-18:1)  (mitochondrial membrane)
   Genes: TAZ1
   Evidence: PMID 22345606

213. MLCL (2-18:1, 3-16:0, 4-18:1):PC (1-16:1, 2-18:1) acyltransferase, mitochondrial membrane, EC 2.3.1.23
   monolysocardiolipin (2-18:1, 3-16:0, 4-18:1) + phosphatidylcholine (1-16:1, 2-18:1) <-> 1-acylglycerophosphocholine (16:1) + cardiolipin (1-18:1, 2-18:1, 3-16:0, 4-18:1)  (mitochondrial membrane)
   Genes: TAZ1
   Evidence: PMID 22345606

214. MLCL (1-16:0, 2-16:1, 4-18:1):PC (1-16:1, 2-18:1) acyltransferase, mitochondrial membrane, EC 2.3.1.23
   monolysocardiolipin (1-16:0, 2-16:1, 4-18:1) + phosphatidylcholine (1-16:1, 2-18:1) <-> 1-acylglycerophosphocholine (16:1) + cardiolipin (1-16:0, 2-16:1, 3-18:1, 4-18:1)  (mitochondrial membrane)
   Genes: TAZ1
   Evidence: PMID 22345606